# Cardiolipin Biosynthesis CL(a-13:0/i-14:0/i-13:0/a-15:0)[rac] (SMP0389246, PW398185)

Organism: Homo sapiens
Category: Metabolite Pathway / Metabolic

## Summary
Cardiolipin (CL) is an important component of the inner mitochondrial membrane where it constitutes about 20% of the total lipid composition. It is essential for the optimal function of numerous enzymes that are involved in mitochondrial energy metabolism (Wikipedia). Cardiolipin biosynthesis occurs mainly in the mitochondria, but there also exists an alternative synthesis route for CDP-diacylglycerol that takes place in the endoplasmic reticulum. This second route may supplement this pathway. All membrane-localized enzymes are coloured dark green in the image. First, dihydroxyacetone phosphate (or glycerone phosphate) from glycolysis is used by the cytosolic enzyme glycerol-3-phosphate dehydrogenase [NAD(+)] to synthesize sn-glycerol 3-phosphate. Second, the mitochondrial outer membrane enzyme glycerol-3-phosphate acyltransferase esterifies an acyl-group to the sn-1 position of sn-glycerol 3-phosphate to form 1-acyl-sn-glycerol 3-phosphate (lysophosphatidic acid or LPA). Third, the enzyme 1-acyl-sn-glycerol-3-phosphate acyltransferase converts LPA into phosphatidic acid (PA or 1,2-diacyl-sn-glycerol 3-phosphate) by esterifying an acyl-group to the sn-2 position of the glycerol backbone. PA is then transferred to the inner mitochondrial membrane to continue cardiolipin synthesis. Fourth, magnesium-dependent phosphatidate cytidylyltransferase catalyzes the conversion of PA into CDP-diacylglycerol. Fifth, CDP-diacylglycerol--glycerol-3-phosphate 3-phosphatidyltransferase synthesizes phosphatidylglycerophosphate (PGP). Sixth, phosphatidylglycerophosphatase and protein-tyrosine phosphatase dephosphorylates PGP to form phosphatidylglycerol (PG). Last, cardiolipin synthase catalyzes the synthesis of cardiolipin by transferring a phosphatidyl group from a second CDP-diacylglycerol to PG. It requires a divalent metal cation cofactor.

## Reactions among these elements
1. Dihydroxyacetone phosphate + NADH => Glycerol 3-phosphate + NAD; catalyst: Glycerol-3-phosphate dehydrogenase [NAD(+)], cytoplasmic (GPD1)
2. Anteisotridecanoyl-CoA + Glycerol 3-phosphate => Coenzyme A + LysoPA(a-13:0/0:0); catalyst: Glycerol-3-phosphate acyltransferase (GPAM)
3. LysoPA(a-13:0/0:0) + Isotetradecanoyl-CoA => PA(a-13:0/i-14:0) + Coenzyme A; catalyst: 1-Acyl-sn-glycerol-3-phosphate acyltransferase epsilon (AGPAT5)
4. Cytidine triphosphate + PA(a-13:0/i-14:0) => Pyrophosphate + CDP-DG(a-13:0/i-14:0); catalyst: Phosphatidate cytidylyltransferase 2 (CDS2)
5. CDP-DG(a-13:0/i-14:0) + Glycerol 3-phosphate => PGP(a-13:0/i-14:0) + Cytidine monophosphate; catalyst: CDP-diacylglycerol--glycerol-3-phosphate 3-phosphatidyltransferase, mitochondrial (PGS1)

## Proteins
Glycerol-3-phosphate dehydrogenase [NAD(+)], cytoplasmic (GPD1, P21695); 1-Acyl-sn-glycerol-3-phosphate acyltransferase epsilon (AGPAT5, Q9NUQ2); Phosphatidate cytidylyltransferase 2 (CDS2, O95674); CDP-diacylglycerol--glycerol-3-phosphate 3-phosphatidyltransferase, mitochondrial (PGS1, Q32NB8); Phosphatidylglycerophosphatase and protein-tyrosine phosphatase 1 (PTPMT1, Q8WUK0); Cardiolipin synthase (CRLS1, Q9UJA2); Glycerol-3-phosphate acyltransferase

## Genes in the diagram
GPAM

## Metabolites
Anteisotridecanoyl-CoA; CDP-DG(a-13:0/i-14:0); CDP-DG(i-13:0/a-15:0); Coenzyme A; Cytidine monophosphate; Cytidine triphosphate; Dihydroxyacetone phosphate; Glycerol 3-phosphate; Hydrogen Ion; Isotetradecanoyl-CoA; LysoPA(a-13:0/0:0); NAD; NADH; PA(a-13:0/i-14:0); PG(16:0/16:0); PGP(a-13:0/i-14:0); Phosphate; Pyrophosphate; Water

## References
PMID 16678169, PMID 21173190, PMID 22409430, PMID 16460752, PMID 24549054, PMID 7772607, PMID 14702039, PMID 17974005